Methionine and cysteine metabolism in Achromobacter xylosoxidans NBRC 15126 = ATCC 27061
Subsystem of AGORA 1.03 Achromobacter xylosoxidans NBRC 15126 = ATCC 27061, a genome-scale metabolic model of Achromobacter xylosoxidans NBRC 15126 = ATCC 27061. It holds 24 reactions and 34 genes.

1. Methyltransferase (5MTHCYST)
   5 Methyltetrahydropteroyltri L glutamate + S-Adenosyl-L-homocysteine + H+ <=> S-Adenosyl-L-methionine + Tetrahydropteroyltri L glutamate  (cytosol)
   Genes: g.208127.CDS.3471 or g.208127.CDS.1914

2. Adenosylhomocysteinase (AHC)
   S-Adenosyl-L-homocysteine + H2O <=> Adenosine + L-homocysteine  (cytosol)
   Genes: g.208127.CDS.5348 or (g.208127.CDS.4008 or g.208127.CDS.2436 or g.208127.CDS.660 or g.208127.CDS.1165)

3. O-Acetyl-L-homoserine acetate-lyase (AHSERL3)
   O-Acetyl-L-homoserine + Reduced thioredoxin + thiosulfate(2-) <=> acetate + H+ + L-homocysteine + Sulfite + Oxidized thioredoxin  (cytosol)
   Genes: g.208127.CDS.2970 or g.208127.CDS.1058

4. cysteine synthase (Thiosulfate) (CYSS3r)
   O-Acetyl-L-serine + Reduced thioredoxin + thiosulfate(2-) <=> acetate + L-cysteine + H+ + Sulfite + Oxidized thioredoxin  (cytosol)
   Genes: g.208127.CDS.1802 or g.208127.CDS.6080

5. Cysteine Desulfhydrase (CYSDS), EC 4.4.1.1, 4.4.1.28, 4.4.1.8
   L-cysteine + H2O => Hydrogen sulfide + Ammonium + pyruvate  (cytosol)
   Genes: g.208127.CDS.349 or g.208127.CDS.5996 or g.208127.CDS.3025 or g.208127.CDS.3074 or g.208127.CDS.5948

6. O-acetylhomoserine (thiol)-lyase (AHSERL2), EC 2.5.1.49
   O-Acetyl-L-homoserine + Hydrogen sulfide => acetate + H+ + L-homocysteine  (cytosol)
   Genes: g.208127.CDS.1058 or g.208127.CDS.2970

7. Methionine Synthase (METS), EC 2.1.1.13
   5-Methyltetrahydrofolate + L-homocysteine => H+ + L-methionine + 5,6,7,8-Tetrahydrofolate  (cytosol)
   Genes: g.208127.CDS.924

8. Methionine Adenosyltransferase (METAT), EC 2.5.1.6
   ATP + H2O + L-methionine => S-Adenosyl-L-methionine + phosphate + Diphosphate  (cytosol)
   Genes: g.208127.CDS.5464

9. 5 methyltetrahydropteroyltriglutamate homocysteine S methyltransferase (MTHPTGHM)
   5 Methyltetrahydropteroyltri L glutamate + L-homocysteine => L-methionine + Tetrahydropteroyltri L glutamate  (cytosol)
   Genes: g.208127.CDS.3471 or g.208127.CDS.1914

10. cysteine synthase (CYSS), EC 2.5.1.47, 2.5.1.65
   O-Acetyl-L-serine + Hydrogen sulfide => acetate + L-cysteine + H+  (cytosol)
   Genes: (g.208127.CDS.1802 or g.208127.CDS.6080) or g.208127.CDS.1477

11. O-Acetyl-L-homoserine succinate-lyase (adding cysteine) (METB1), EC 2.5.1.48
   O-Acetyl-L-homoserine + L-cysteine => acetate + L-cystathionine + H+  (cytosol)
   Genes: g.208127.CDS.3247

12. cystathionine b-lyase (CYSTL), EC 4.4.1.8
   L-cystathionine + H2O => L-homocysteine + Ammonium + pyruvate  (cytosol)
   Genes: g.208127.CDS.3025 or g.208127.CDS.5996 or g.208127.CDS.349 or g.208127.CDS.5948 or g.208127.CDS.3074

13. O-succinylhomoserine lyase reversible (SHSL1r)
   L-cysteine + O-Succinyl-L-homoserine <=> L-cystathionine + H+ + Succinate  (cytosol)
   Genes: g.208127.CDS.3247

14. O-succinylhomoserine lyase (elimination), reversible (SHSL4r), EC 2.5.1.48, 4.2.99.9, 4.3.1
   H2O + O-Succinyl-L-homoserine <=> 2-Oxobutanoate + H+ + Ammonium + Succinate  (cytosol)
   Genes: g.208127.CDS.3247

15. O-succinylhomoserine lyase (H2S), irreversible (SHSL2), EC 2.5.1.-, 2.5.1.48
   Hydrogen sulfide + O-Succinyl-L-homoserine => H+ + L-homocysteine + Succinate  (cytosol)
   Genes: g.208127.CDS.2970 or g.208127.CDS.1058

16. sulfite reductase (NADPH2) (SULR), EC 1.8.1.2
   3 H2O + Hydrogen sulfide + 3 NADP+ <=> 5 H+ + 3 NADPH + Sulfite  (cytosol)
   Genes: unknown gene and g.208127.CDS.5676

17. Acireductone Dixoygenase 1 (Homo Sapiens) (DKMPPD2)
   1,2-Dihydroxy-5-(methylthio)pent-1-en-3-one + O2 => 2-keto-4-methylthiobutyrate + Formate + H+  (cytosol)
   Genes: g.208127.CDS.5916

18. homoserine O-trans-acetylase (HSERTA), EC 2.3.1.31
   Acetyl-CoA + L-homoserine <=> O-Acetyl-L-homoserine + CoA  (cytosol)
   Genes: g.208127.CDS.652 or g.208127.CDS.684

19. 3-Mercaptolactate:NAD+ Oxidoreductase (MCLOR)
   3-Mercaptolactate + NAD+ <=> H+ + 3-mercaptopyruvate + NADH  (cytosol)
   Genes: g.208127.CDS.5117 or g.208127.CDS.2354 or g.208127.CDS.1341 or g.208127.CDS.830 or g.208127.CDS.2785 or g.208127.CDS.3876

20. 3-Mercaptopyruvate Sulfurtransferase (MCPST), EC 2.8.1.2
   hydrogen cyanide + 3-mercaptopyruvate => H+ + pyruvate + thiocyanate  (cytosol)
   Genes: g.208127.CDS.5296

21. RE3009C
   Phosphoadenosine phosphosulfate + Reduced thioredoxin => 2 H+ + adenosine 3,5-bismonophosphate(4-) + Sulfite + Oxidized thioredoxin  (cytosol)
   Genes: g.208127.CDS.1307 and g.208127.CDS.1307

22. S-ribosylhomocysteine cleavage enzyme (RHCCE), EC 4.4.1.21
   S-Ribosyl-L-homocysteine => 4,5-dihydroxy-2,3-pentanedione + L-homocysteine  (cytosol)

23. Serine acetyltransferase (EC 2.3.1.30) (SERATi)
   Acetyl-CoA + L-serine => O-Acetyl-L-serine + CoA  (cytosol)
   Genes: g.208127.CDS.4687

24. L-Serine Ammonia-Lyase Ec:4.3.1.17 (r0060)
   L-serine => Ammonium + pyruvate  (cytosol)
   Genes: g.208127.CDS.1621

Genes: g.208127.CDS.3471, g.208127.CDS.1914, g.208127.CDS.5348, g.208127.CDS.4008, g.208127.CDS.2436, g.208127.CDS.660, g.208127.CDS.1165, g.208127.CDS.1058, g.208127.CDS.2970, g.208127.CDS.349, g.208127.CDS.5996, g.208127.CDS.3025, g.208127.CDS.3074, g.208127.CDS.5948, g.208127.CDS.1802, g.208127.CDS.6080, g.208127.CDS.1477, g.208127.CDS.5916, g.208127.CDS.652, g.208127.CDS.684, g.208127.CDS.5117, g.208127.CDS.2354, g.208127.CDS.1341, g.208127.CDS.830, g.208127.CDS.2785, g.208127.CDS.3876, g.208127.CDS.5296, g.208127.CDS.5464, g.208127.CDS.3247, g.208127.CDS.924, g.208127.CDS.1307, g.208127.CDS.4687, g.208127.CDS.5676, g.208127.CDS.1621